2702.157 (emmamglass/ProbioticsAndWomensHealth): Glycerophospholipid metabolism
Organism: Gardnerella vaginalis
10 reactions and 7 genes.
The model file names no subsystems; reactions are grouped by the subsystem or pathway that their identifiers have in BiGG, VMH, KEGG or MetaCyc, so a group may be only a fragment of its pathway.
The model names genes by KEGG entries, such as xph:XppCFBP6546_13635. These are probably homologs, not this organism's own genes.

- 2 Phosphatidylglycerol <-> Glycerol + Cardiolipin in the cytosol. cardiolipin synthase (EC 2.7.8.-), encoded by xph:XppCFBP6546_13635.
- CDP-diacylglycerol + Phosphatidylglycerol <-> Cardiolipin + CMP + H+ in the cytosol. Cdp-Diacylglycerol:Phosphatidylglycerol 3-Phosphatidyltransferase (EC 2.7.8.-), encoded by gva:HMPREF0424_0802.
- ps_BS + H+ <-> Phosphatidylethanolamine + CO2 in the cytosol. Phsophatidyl-L-serine carboxy-lyase (EC 4.1.1.65), encoded by tts:Ththe16_1193.
- Phosphatidylglycerol + H2O <-> H+ + Glycerol-3-phosphate + 1,2-Diacyl-sn-glycerol in the cytosol. Phosphatidylglycerol cholinephosphohydrolase (EC 3.1.4.3), no gene assigned.
- Glycerol-3-phosphate + NAD <-> NADH + H+ + Glycerone-phosphate in the cytosol. 1.1.1.8-RXN (EC 1.1.1.94), encoded by gva:HMPREF0424_1234.
- NADP + Glycerol-3-phosphate <-> NADPH + H+ + Glycerone-phosphate in the cytosol. Glycerol-3-Phosphate Dehydrogenase (Nad(P)+)-(Nadp) (EC 1.1.1.94), encoded by gva:HMPREF0424_1234.
- Glycerol-3-phosphate + CDP-diacylglycerol <-> Phosphatidylglycerophosphate + CMP + H+ in the cytosol. CDPdiacylglycerol:sn-glycerol-3-phosphate 3-phosphatidyltransferase (EC 2.7.8.5), encoded by gva:HMPREF0424_0840 or gva:HMPREF0424_1023.
- CTP + Glycerol-3-phosphate <-> PPi + CDPglycerol in the cytosol. CTP:sn-glycerol-3-phosphate cytidylyltransferase (EC 2.7.7.39), no gene assigned.
- CTP + 1,2-diacyl-sn-glycerol 3-phosphate <-> PPi + CDP-diacylglycerol in the cytosol. CTP:phosphatidate cytidyltransferase (EC 2.7.7.41), encoded by gva:HMPREF0424_0805.
- H2O + CDP-diacylglycerol <-> CMP + 2 H+ + 1,2-diacyl-sn-glycerol 3-phosphate in the cytosol. CDPdiacylglycerol phosphatidylhydrolase (EC 3.6.1.26), no gene assigned.